Inositol phosphate metabolism in Escherichia coli KTE155
Subsystem of AGORA2 Escherichia coli KTE155, a genome-scale metabolic model of Escherichia coli KTE155, version 2.01. It holds 11 reactions and 10 genes.

1. 1-Phosphatidyl-1D-Myo-Inositol-3, 4-Bisphosphate 4-Phosphohydrolase, EC 3.1.3.66
   H2O + 1-phosphatidyl-1D-myo-inositol 3,4-bisphosphate(5-) -> 1-phosphatidyl-1D-myo-inositol 3-phosphate(3-) + phosphate  (cytosol)
   Genes: A319_RS20205

2. Inositol-1, 4, 5-Trisphosphate 3-Kinase
   ATP + 1D-myo-inositol 1,4,5-trisphosphate(6-) -> ADP + H+ + 1D-myo-inositol 1,3,4,5-tetrakisphosphate(8-)  (cytosol)
   Genes: A319_RS16970 or WP_000570539.1

3. Inositol-1, 3, 4, 5-Trisphosphate 5-Phosphatase
   H2O + 1D-myo-inositol 1,3,4,5-tetrakisphosphate(8-) -> 1D-myo-inositol 1,3,4-trisphosphate(6-) + phosphate  (cytosol)
   Genes: WP_000589409.1

4. Inositol-1, 4, 5-Trisphosphate 5-Phosphatase
   H2O + 1D-myo-inositol 1,4,5-trisphosphate(6-) -> (1R,2R,3R,4R,5R,6S)-2,3,5,6-tetrahydroxy-4-(phosphonatooxy)cyclohexyl phosphate + phosphate  (cytosol)
   Genes: WP_000589409.1

5. Myo-Inositol 1-Phosphatase, EC 3.1.3.25
   H2O + 1D-myo-inositol 1-phosphate(2-) -> myo-inositol + phosphate  (cytosol)
   Genes: A319_RS07280

6. Inositol-3, 4-Bisphosphate 4-Phosphatase, EC 3.1.3.66
   H2O + 1D-myo-Inositol 3,4-bisphosphate -> 1D-myo-inositol 3-phosphate(2-) + phosphate  (cytosol)
   Genes: A319_RS20205

7. Myo-Inositol 3-Phosphatase, EC 3.1.3.25
   H2O + 1D-myo-inositol 3-phosphate(2-) -> myo-inositol + phosphate  (cytosol)
   Genes: A319_RS07280

8. Myo-Inositol 4-Phosphatase, EC 3.1.3.25
   H2O + 1D-myo-inositol 4-phosphate(2-) -> myo-inositol + phosphate  (cytosol)
   Genes: A319_RS07280

9. myo-Inositol-hexakisphosphate 6-phosphohydrolase
   H2O + myo-inositol hexakisphosphate(12-) <-> myo-inositol 1,3,4,5,6-pentakisphosphate(10-) + phosphate  (cytosol)
   Genes: A319_RS19380 or WP_001132955.1

10. Phosphatidylinositol-3,4,5-trisphosphate 3-phosphohydrolase
   H2O + 1-phosphatidyl-1D-myo-inositol 3,4,5-trisphosphate(7-) <-> phosphatidylinositol 4,5-bisphosphate + phosphate  (cytosol)
   Genes: WP_000491496.1

11. ATP:1-phosphatidyl-1D-myo-inositol-4-phosphate 5-phosphotransferase
   ATP + 1-phosphatidyl-1D-myo-inositol 4-phosphate(3-) <-> ADP + H+ + phosphatidylinositol 4,5-bisphosphate  (cytosol)
   Genes: WP_000193393.1 or WP_000818618.1